TBepi2754Balanced (celawson87/reverseEcology): Pterin metabolism|Methanopterin biosynthesis2|tRNA modification Archaea Henri|Folate Biosynthesis|Queuosine-Archaeosine Biosynthesis|Folate Biosynthesis (Phoenix Copy)|Zinc regulated enzymes|Pterin metabolism 3
Organism: an organism or community that the file does not name
5 reactions and 1 gene.

- H2O + GTP → Formamidopyrimidine nucleoside triphosphate in the cytoplasm. GTP 7,8-8,9-dihydrolase (EC 3.5.4.16), encoded by kb|g.236047.CDS.1134.
- H2O + Formamidopyrimidine nucleoside triphosphate ⇌ H+ + 2,5-Diaminopyrimidine nucleoside triphosphate + Formate in the cytoplasm. Formamidopyrimidine nucleoside triphosphate 7,8-8,9-dihydrolase (EC 3.5.4.16), encoded by kb|g.236047.CDS.1134.
- 2,5-Diaminopyrimidine nucleoside triphosphate ⇌ 2,5-Diamino-6-(5'-triphosphoryl-3',4'-trihydroxy-2'-oxopentyl)- amino-4-oxopyrimidine in the cytoplasm. GTP 7,8-8,9-dihydrolase (EC 3.5.4.16, 6.-.-.-), encoded by kb|g.236047.CDS.1134.
- H2O + GTP → H+ + Formate + 7,8-Dihydroneopterin 3'-triphosphate in the cytoplasm. GTP 7,8-8,9-dihydrolase (EC 3.5.4.16), encoded by kb|g.236047.CDS.1134.
- H2O + 7,8-Dihydroneopterin 3'-triphosphate → 2,5-Diamino-6-(5'-triphosphoryl-3',4'-trihydroxy-2'-oxopentyl)- amino-4-oxopyrimidine in the cytoplasm. 2-Amino-4-hydroxy-6-(erythro-1,2,3-trihydroxypropyl) (EC 3.5.4.16), encoded by kb|g.236047.CDS.1134.